One subsystem of Paracoccus_newNamespaces_cFBA (Riemer1818/cattlelyst_models_2021), a genome-scale metabolic model of Paracoccus denitrificans: 11 reactions and 12 genes.
The model file names no subsystems; reactions are grouped by the subsystem or pathway that their identifiers have in BiGG, VMH, KEGG or MetaCyc, so a group may be only a fragment of its pathway.

1. Xylitol:NAD+ 2-oxidoreductase (D-xylulose-forming), EC 1.1.1.9
   NAD + Xylitol ⇌ H+ + NADH + D-Lyxulose  (cytosol)
   Genes: fig|266.10.peg.4937

2. ATP:D-xylulose 5-phosphotransferase, EC 2.7.1.17
   ATP + D-Lyxulose ⇌ H+ + ADP + D-Xylulose5-phosphate  (cytosol)
   Genes: fig|266.10.peg.4936

3. D xylose aldose ketose isomerase, EC 5.3.1.5
   Xylose ⇌ D-Lyxulose  (cytosol)
   Genes: fig|266.10.peg.1393

4. ATP:D-glucuronate 1-phosphotransferase, EC 2.7.1.43
   ATP + Glucuronate ⇌ H+ + ADP + 1-Phospho-alpha-D-glucuronate  (cytosol)
   Genes: fig|266.10.peg.4930 or fig|266.10.peg.937

5. L Arabinose aldose ketose isomerase, EC 5.3.1.4
   L-Arabinose ⇌ L-Ribulose  (cytosol)
   Genes: fig|266.10.peg.2120 or fig|266.10.peg.1797

6. UTP:alpha-D-glucose-1-phosphate uridylyltransferase, EC 2.7.7.9
   Glucose-1-phosphate + UTP ⇌ PPi + UDP-glucose  (cytosol)
   Genes: fig|266.10.peg.5076

7. L-ribulose-5-phosphate 3-epimerase, EC 5.-.-.-, 5.1.3.1, 5.1.3.22
   L-ribulose-5-phosphate ⇌ L-Xylulose 5-phosphate  (cytosol)
   Genes: fig|266.10.peg.2513

8. D-Mannonate:NAD+ 5-oxidoreductase, EC 1.1.1.57
   NAD + D-Mannonate ⇌ H+ + NADH + D-Fructuronate  (cytosol)
   Genes: fig|266.10.peg.687

9. D-mannonate hydro-lyase, EC 4.2.1.8
   D-Mannonate → H2O + 2-keto-3-deoxygluconate  (cytosol)
   Genes: fig|266.10.peg.686

10. Ribitol:NAD+ 2-oxidoreductase, EC 1.1.1.56
   NAD + Ribitol ⇌ H+ + NADH + D-Ribulose  (cytosol)
   Genes: fig|266.10.peg.4931 or fig|266.10.peg.4931

11. ATP:D-ribulose 5-phosphotransferase, EC 2.7.1.16, 2.7.1.47
   ATP + D-Ribulose ⇌ H+ + ADP + D-Ribulose5-phosphate  (cytosol)
   Genes: fig|266.10.peg.937 or fig|266.10.peg.4930

Genes: fig|266.10.peg.4937, fig|266.10.peg.4936, fig|266.10.peg.937, fig|266.10.peg.4930, fig|266.10.peg.2120, fig|266.10.peg.1797, fig|266.10.peg.1393, fig|266.10.peg.5076, fig|266.10.peg.2513, fig|266.10.peg.687, fig|266.10.peg.686, fig|266.10.peg.4931

Subsystem: Pentose and glucuronate interconversions